One subsystem of Lactobacillus acidophilus strain P2 (Tjmoutinho/Lactobacillus), a genome-scale metabolic model of Lactobacillus acidophilus: 8 reactions and 11 genes.
The model file names no subsystems; reactions are grouped by the subsystem or pathway that their identifiers have in BiGG, VMH, KEGG or MetaCyc, so a group may be only a fragment of its pathway.

reaction | equation | compartment | EC | gene rule | PMID
(R)-Lactate:ferricytochrome-c 2-oxidoreductase | 2 Cytochrome c3+ + D-Lactate ⇌ Pyruvate + 2 H+ + 2 Cytochrome c2+ | cytosol | 1.1.2.4 | 1579__SBML_DOTUSBML_DOT__peg_._1938 | -
Pyruvate:oxygen 2-oxidoreductase (phosphorylating) | O2 + Phosphate + Pyruvate + H+ → CO2 + H2O2 + Acetylphosphate | cytosol | 1.2.3.3 | 1579__SBML_DOTUSBML_DOT__peg_._1998 | -
(R)-Lactate:NAD+ oxidoreductase | NAD + D-Lactate ⇌ NADH + Pyruvate + H+ | cytosol | 1.1.1.28 | 1579__SBML_DOTUSBML_DOT__peg_._1938 or 1579__SBML_DOTUSBML_DOT__peg_._1938 | -
(S)-Lactate:ferricytochrome-c 2-oxidoreductase | 2 Cytochrome c3+ + L-Lactate ⇌ Pyruvate + 2 H+ + 2 Cytochrome c2+ | cytosol | 1.1.2.3 | 1579__SBML_DOTUSBML_DOT__peg_._1140 or 1579__SBML_DOTUSBML_DOT__peg_._144 or 1579__SBML_DOTUSBML_DOT__peg_._1668 | -
phosphate:oxaloacetate carboxy-lyase (adding phosphate;phosphoenolpyruvate-forming) | Phosphate + Oxaloacetate + H+ ⇌ H2O + CO2 + Phosphoenolpyruvate | cytosol | 4.1.1.31 | 1579__SBML_DOTUSBML_DOT__peg_._321 | -
oxaloacetate carboxy-lyase (pyruvate-forming) | Oxaloacetate + H+ → CO2 + Pyruvate | cytosol | 1.1.1.38, 1.1.1.40, 4.1.1.112 | 1579__SBML_DOTUSBML_DOT__peg_._1459 or 1579__SBML_DOTUSBML_DOT__peg_._1458 or 1579__SBML_DOTUSBML_DOT__peg_._400 | -
(S)-malate:NAD+ oxidoreductase (decarboxylating) | NAD + L-Malate → NADH + CO2 + Pyruvate | cytosol | 1.1.1.38, 1.1.1.39 | 1579__SBML_DOTUSBML_DOT__peg_._305 | -
(S)-lactate acetaldehyde-lyase (formate-forming) | L-Lactate ⇌ Formate + Acetaldehyde | cytosol | 4.1.2.36 | 1579__SBML_DOTUSBML_DOT__peg_._2032 | -

Subsystem: Pyruvate metabolism